Vitamin A metabolism in Homo sapiens
Subsystem of O_786 (SysBioChalmers/EnzymeConstrained_humanModels), a genome-scale metabolic model of Homo sapiens. It holds 4 reactions and 3 genes.

1. Lecithin Retinol Acyltransferase (11-Cis) (LRAT1), EC 1.14.14.1
   11-cis-retinol + PC-LD pool => 2-lysolecithin pool + retinyl-ester  (cytosol)
   Evidence: PMID 1503811

2. Retinol Dehydrogenase (9-Cis, NADPH) (RDH2a), EC 1.1.1.105
   9-cis-retinol + NADP+ => 9-cis-retinal + H+ + NADPH  (cytosol)
   Genes: RDH11 or RDH13 or RDH14
   Evidence: PMID 12226107, 12372410, 12435598, 1503811, 15258582, 15322982

3. RE1906 (RE1906C), EC 2.5.1.18
   9-cis-retinal + H+ + NADPH + O2 => 4-OH-retinal + H2O + NADP+  (cytosol)
   Evidence: PMID 9647871

4. RE1905 (RE1905C), EC 2.5.1.18
   11-cis-retinal + H+ + NADPH + O2 => 4-OH-9-cis-retinal + H2O + NADP+  (cytosol)
   Evidence: PMID 9647871